One subsystem of Path2Models BMID000000141309, a genome-scale metabolic model of Escherichia coli O157:H7 str. Sakai: 7 reactions and 10 genes.
The model assigns no subsystems; reactions are grouped by the KEGG pathway of their KEGG reaction, so a group may be only a fragment of its pathway. Arrows are two-way because the pipeline did not curate directions.

reaction | equation | compartment | EC | gene rule | PMID
(S)-3-Hydroxybutanoyl-CoA:NAD+ oxidoreductase | H(+) + NADH(2-) + acetoacetyl-CoA(4-) <-> (S)-3-hydroxybutanoyl-CoA(4-) + NAD(+) | intracellular | 1.1.1.157, 1.1.1.211, 1.1.1.35 | ECs3224 or ECs4774 | -
(S)-3-Hydroxybutanoyl-CoA hydro-lyase | H2O + crotonoyl-CoA(4-) <-> (S)-3-hydroxybutanoyl-CoA(4-) | intracellular | 4.2.1.-, 4.2.1.116, 4.2.1.17, 4.2.1.55 | ECs3224 or ECs4774 | -
Butanoyl-CoA:(acceptor) 2,3-oxidoreductase | H(+) + NADH(2-) + crotonoyl-CoA(4-) <-> butanoyl-CoA + NAD(+) | intracellular | 1.3.1.44, 1.3.8.1, 1.3.99.2 | ECs0248 | -
Acetyl-CoA:acetyl-CoA C-acetyltransferase | CoA + acetoacetyl-CoA(4-) <-> 2 acetyl-CoA(4-) | intracellular | 2.3.1.16, 2.3.1.9 | ECs3701 | -
2-Oxoadipate:lipoamde 2-oxidoreductase(decarboxylating and acceptor-succinylating) | 2 H(+) + 2-oxoadipate(2-) + Enzyme N6-(lipoyl)lysine <-> CO(2) + [Dihydrolipoyllysine-residue succinyltransferase] S-glutaryldihydrolipoyllysine | intracellular | 1.2.4.2 | ECs0751 | -
Glutaryl-CoA:dihydrolipoamide S-succinyltransferase | dihydrolipoylprotein + glutaryl-CoA(5-) <-> CoA + [Dihydrolipoyllysine-residue succinyltransferase] S-glutaryldihydrolipoyllysine | intracellular | 2.3.1.61 | ECs0752 | -
L-lysine carboxy-lyase (cadaverine-forming) | H(+) + L-lysinium(1+) <-> CO(2) + cadaverine | intracellular | 4.1.1.18 | ECs0188 or ECs5113 or MetaCyc_GJFA_186_MONOMER or MetaCyc_GJFA_5118_MONOMER | -

Subsystem: Lysine degradation